Artificial reactions in Homo sapiens
Subsystem of Generic genome-scale metabolic model of Homo sapiens (QuantitativeBiology/ai-hackathon-humangem), a genome-scale metabolic model of Homo sapiens. It holds 17 reactions.

reaction | equation | compartment | EC | gene rule | PMID
11-cis-retinol to vitamin A derivatives conversion | 11-cis-retinol [cytosol] + 18-hydroxy-all-trans-retinoate [cytosol] + 18-hydroxy-all-trans-retinoate [endoplasmic reticulum] + 4-hydroxyvitamin A1 [cytosol] + 4-hydroxyvitamin A1 [endoplasmic reticulum] + 4-OH-13-cis-retinal [cytosol] + 4-OH-13-cis-retinal [endoplasmic reticulum] + 4-OH-retinal [cytosol] + 4-OH-retinal [endoplasmic reticulum] + 4-oxo-13-cis-retinoate [endoplasmic reticulum] + 4-oxo-9-cis-retinal [cytosol] + 4-oxo-9-cis-retinal [endoplasmic reticulum] + 4-oxo-9-cis-retinoyl-beta-glucuronide [cytosol] + 4-oxo-9-cis-retinoyl-beta-glucuronide [endoplasmic reticulum] + 4-oxo-all-trans-retinoate [cytosol] + 4-oxo-all-trans-retinoate [endoplasmic reticulum] + 4-oxoretinol [cytosol] + 5,8-epoxy-13-cis-retinoate [cytosol] + 9-cis-retinol [cytosol] + N-retinylidene-N-retinylethanolamine [cytosol] => vitamin A derivatives [cytosol] | several | - | - | -
[protein]-N6-(lipoyl)lysine reduction | [protein]-N6-(lipoyl)lysine [mitochondria] + biotin [cytosol] + CoA [cytosol] + cobamide-coenzyme [mitochondria] + cytochrome-C [mitochondria] + FADH2 [cytosol] + L-carnitine [cytosol] + NADH [cytosol] + NADPH [cytosol] + riboflavin [cytosol] + tetrahydrobiopterin [cytosol] + THF [cytosol] + ubiquinol [mitochondria] + 0.1 vitamin A derivatives [cytosol] + 0.1 vitamin D derivatives [cytosol] + 0.1 vitamin E derivatives [cytosol] => cofactors and vitamins [cytosol] | several | - | - | -
alanine to biomass conversion | alanine [cytosol] + arginine [cytosol] + asparagine [cytosol] + aspartate [cytosol] + cholesterol [cytosol] + cholesterol-ester pool [endoplasmic reticulum] + CL pool [cytosol] + cofactors and vitamins [cytosol] + cysteine [cytosol] + DNA [nucleus] + DNA-5-methylcytosine [nucleus] + glutamate [cytosol] + glutamine [cytosol] + glycine [cytosol] + histidine [cytosol] + isoleucine [cytosol] + leucine [cytosol] + lipid droplet [cytosol] + lysine [cytosol] + methionine [cytosol] + phenylalanine [cytosol] + phosphatidate-LD-TAG pool [cytosol] + PI pool [cytosol] + proline [cytosol] + RNA [cytosol] + serine [cytosol] + SM pool [cytosol] + threonine [cytosol] + tryptophan [cytosol] + tyrosine [cytosol] + valine [cytosol] + glycogen [cytosol] => biomass [cytosol] | several | - | - | - Closed in the default model.
HMR Biomass Renal Cancer Reaction | 0.0031466 1,2-diacylglycerol-LD-TAG pool [cytosol] + 0.0012642 2-lysolecithin pool [cytosol] + 0.11871 alanine [cytosol] + 0.0009274 arginine [cytosol] + 0.012056 asparagine [cytosol] + 0.69277 aspartate [cytosol] + 0.0082708 cholesterol [cytosol] + 0.0065713 cholesterol-ester pool [endoplasmic reticulum] + 0.00057356 CL pool [cytosol] + 0.001 cofactors and vitamins [cytosol] + 0.0012056 cysteine [cytosol] + 0.007581 DNA [nucleus] + 0.16786 glutamate [cytosol] + 0.19104 glutamine [cytosol] + 0.13911 glycine [cytosol] + 0.028749 histidine [cytosol] + 0.0037096 isoleucine [cytosol] + 0.011129 leucine [cytosol] + 0.009274 lysine [cytosol] + 0.0018548 methionine [cytosol] + 0.017171 PC-LD pool [cytosol] + 0.020051 PE-LD pool [cytosol] + 0.0037096 phenylalanine [cytosol] + 0.016414 phosphatidate-LD-TAG pool [cytosol] + 0.0030972 PI pool [cytosol] + 0.017992 proline [cytosol] + 0.005891 PS-LD pool [cytosol] + 0.0308145 RNA [cytosol] + 0.037096 serine [cytosol] + 0.0024143 SM pool [cytosol] + 0.027482 TAG-LD pool [cytosol] + 0.020403 threonine [cytosol] + 0.0009274 tryptophan [cytosol] + 0.0055644 tyrosine [cytosol] + 0.012056 valine [cytosol] + 0.26551 glycogen [cytosol] + 0.0038601 1-acylglycerol-3P pool [cytosol] => biomass [cytosol] | several | 2.5.1.18 | - | - Closed in the default model.
24-oxo-1alpha,23,25-trihydroxyvitamin D3 to vitamin D derivatives conversion | 24-oxo-1alpha,23,25-trihydroxyvitamin D3 [mitochondria] + 25-hydroxyvitamin D3-26,23-lactone [mitochondria] => vitamin D derivatives [cytosol] | several | - | - | -
3-carboxy-alpha-chromanol to vitamin E derivatives conversion | 3-carboxy-alpha-chromanol + gamma-CEHC-glucuronide => vitamin E derivatives | cytosol | - | - | -
(1aalpha,2beta,3alpha,11calpha)... to xenobiotics conversion | (1R)-hydroxy-(2R)-glutathionyl-1,2-dihydronaphthalene [cytosol] + (1S)-hydroxy-(2S)-glutathionyl-1,2-dihydronaphthalene [cytosol] + 1,2-dihydroxy-3,4-epoxy-1,2,3,4-tetrahydronaphthalene [cytosol] + 1,2-naphthoquinone [cytosol] + 1,4-naphthoquinone [cytosol] + 1-naphthylamine [cytosol] + 1-nitro-5,6-dihydroxy-dihydronaphthalene [cytosol] + 1-nitro-5-glutathionyl-6-hydroxy-5,6-dihydronaphthalene [cytosol] + 1-nitro-5-hydroxy-6-glutathionyl-5,6-dihydronaphthalene [cytosol] + 1-nitro-7-glutathionyl-8-hydroxy-7,8-dihydronaphthalene [cytosol] + 1-nitro-7-hydroxy-8-glutathionyl-7,8-dihydronaphthalene [cytosol] + 2,2-dichloro-1,1-ethanediol [cytosol] + 2,3-dihydro-2-S-glutathionyl-3-hydroxy bromobenzene [cytosol] + 2-bromophenol [cytosol] + 3,4-dihydro-3-hydroxy-4-S-glutathionyl bromobenzene [cytosol] + 3-succinoylpyridine [cytosol] + 4-(methylnitrosamino)-1-(1-oxido-3-pyridinyl)-1-butanone [cytosol] + 4-(methylnitrosamino)-1-(3-pyridyl)-1-butanol glucuronide [cytosol] + 4-(methylnitrosamino)-1-(3-pyridyl-N-oxide)-1-butanol [cytosol] + 4,5-dihydro-4-hydroxy-5-S-glutathionyl-benzo[a]pyrene [cytosol] + 4-bromo-3,5-cyclohexadiene-1,2-dione [cytosol] + 6-[2,3-dihydroxy-1-(hydroxymethyl)propyl]-1,2-dihydro-7-hydroxy-9-methoxy-cyclopenta[c][1]benzopyran-3,4-dione [cytosol] + 7,8-dihydro-7-hydroxy-8-S-glutathionyl-benzo[a]pyrene [cytosol] + 7-hydroxymethyl-12-methylbenz[a]anthracene sulfate [cytosol] + 9-hydroxybenzo[a]pyrene-4,5-oxide [cytosol] + aflatoxin B1-endo-8,9-epoxide [cytosol] + aflatoxin B1-exo-8,9-epoxide-GSH [cytosol] + aflatoxin M1-8,9-epoxide [cytosol] + aflatoxin Q1 [cytosol] + benzo[a]pyrene-7,8-dihydrodiol-9,10-oxide [cytosol] + chloride [cytosol] + dichloroacetate [cytosol] + gamma-hydroxy-3-pyridinebutanoate [cytosol] + H+ [cytosol] + 2 bromide [cytosol] + nitrogen [cytosol] + NNAL-N-glucuronide [cytosol] + N-nitrosomethanamine [cytosol] + S-(1,2-dichlorovinyl)glutathione [cytosol] + S-(2,2-dichloro-1-hydroxy)ethyl glutathione [cytosol] + S-(2-hydroxyethyl)glutathione [cytosol] + trans-5,6-dihydro-5,6-dihydroxy-7,12-dimethylbenz[a]anthracene [cytosol] + trichloroethanol glucuronide [cytosol] + (1aalpha,2beta,3alpha,11calpha)-1a,2,3,11c-tetrahydro-6,11-dimethylbenzo[6,7]phenanthro[3,4-b]oxirene-2,3-diol [cytosol] => xenobiotics [extracellular] | several | - | - | -
(11R)-HPETE to arachidonate derivatives conversion | (11R)-HPETE [cytosol] + (13E)-11alpha-hydroxy-9,15-dioxoprost-13-enoate [cytosol] + (13E)-tetranor-16-carboxy-LTE4 [peroxisome] + (18R)-HEPE [cytosol] + 10,11-dihydro-12R-hydroxy-LTC4 [cytosol] + 10,11-dihydro-12R-hydroxy-LTC4 [mitochondria] + 10,11-dihydro-12R-hydroxy-LTC4 [peroxisome] + 20-HETE [cytosol] + 20-HETE [endoplasmic reticulum] + 10-hydroxy-octadec-(12Z)-enoate-9-beta-D-glucuronide [cytosol] + 10-hydroxy-octadec-(12Z)-enoate-9-beta-D-glucuronide [endoplasmic reticulum] + 11,12,15-THETA [cytosol] + 11,12-DHET [cytosol] + 11,12-dihydroxy-(5E,7E,9E,14Z)-eicosatetraenoate [cytosol] + 11,14,15-THETA [cytosol] + 11,15-cyclo-8,12,14-trihydroxy-(5Z,9E)-eicosadienoic acid [cytosol] + 11beta-hydroxyandrost-4-ene-3,17-dione [cytosol] + 11beta-hydroxyandrost-4-ene-3,17-dione [mitochondria] + 11beta-hydroxyandrost-4-ene-3,17-dione [endoplasmic reticulum] + 11-dehydro-thromboxane B2 [cytosol] + 11-HETE [cytosol] + 11-HpODE [cytosol] + 11-trans-LTE4 [cytosol] + 12(R)-HPETE [cytosol] + 12(S)-HHT [cytosol] + 12,20-diHETE [cytosol] + 12,20-diHETE [endoplasmic reticulum] + 12,20-dioxo-LTB4 [cytosol] + 12-epi-LTB4 [cytosol] + 12-hetre [cytosol] + 12-hydroperoxyeicosatetraenoate-glyceryl-ester [cytosol] + 12-hydroxy-13-O-D-glucuronoside-octadec-(9Z)-enoate [cytosol] + 12-hydroxy-13-O-D-glucuronoside-octadec-(9Z)-enoate [endoplasmic reticulum] + 12-hydroxy-arachidonate [endoplasmic reticulum] + 12-O-D-glucuronoside-13-hydroxyoctadec-(9Z)-enoate [cytosol] + 12-O-D-glucuronoside-13-hydroxyoctadec-(9Z)-enoate [endoplasmic reticulum] + 12-oxo-10,11-dihydro-20-COOH-LTB4 [cytosol] + 12-oxo-10,11-dihydro-20-COOH-LTB4 [endoplasmic reticulum] + 12-oxo-c-LTB3 [endoplasmic reticulum] + 12-oxoETE [cytosol] + 13(S)-HODE [cytosol] + 13,14-dihydro-15-keto-PGD2 [cytosol] + 13,14-dihydro-lipoxin A4 [cytosol] + 13-cis-retinoyl-beta-D-glucuronide [endoplasmic reticulum] + 13-HETE [cytosol] + 14,15-DHET [cytosol] + 14,15-EET [endoplasmic reticulum] + 15(S)-HEPE [cytosol] + 15(S)-HETrE [cytosol] + 15-deoxy-delta-12,14-PGJ2 [cytosol] + 15-deoxy-delta-12,14-PGD2 [cytosol] + 15-epi-lipoxin A4 [cytosol] + 15-epi-lipoxin A4 [endoplasmic reticulum] + 15-epi-lipoxin A4 [peroxisome] + 15-epi-lipoxin A5 [cytosol] + 15-epi-lipoxin A5 [endoplasmic reticulum] + 15-epi-lipoxin A5 [peroxisome] + 15-epi-lipoxin B4 [cytosol] + 15-epi-lipoxin B4 [endoplasmic reticulum] + 15-epi-lipoxin B4 [peroxisome] + 15-epi-lipoxin B5 [cytosol] + 15-epi-lipoxin B5 [endoplasmic reticulum] + 15-epi-lipoxin B5 [peroxisome] + 15-oxo-prostaglandin E2-glyceryl ester [cytosol] + 16(R)-HETE [cytosol] + 16,18-oxo-18-CoA-dinor-LTE4 [peroxisome] + 17-HETE [cytosol] + 18-COOH-LTB4 [mitochondria] + 18-COOH-LTE4 [peroxisome] + 18-HETE [cytosol] + 18-hydroxy-arachidonate [endoplasmic reticulum] + 19(S)-HETE [cytosol] + 20-hydroxy-5S-HETE [cytosol] + 20-hydroxy-LTB5 [cytosol] + 20-hydroxy-LTB5 [endoplasmic reticulum] + 20-OH-hepoxilin A3 [cytosol] + 20-OH-hepoxilin A3 [endoplasmic reticulum] + 20-trihydroxy-LTB4 [cytosol] + 3(S),10(R)-OH-octadeca-6-trans-4,12-cis-trienoate [mitochondria] + 3(S),10(R)-OH-octadeca-6-trans-4,12-cis-trienoate [peroxisome] + 5(S),6(S)-epoxy-15(R)-HEPE [nucleus] + 5(S)-HEPE [peroxisome] + 5(S)-HpEPE [nucleus] + 5,12,18R-TriHEPE [cytosol] + 5,12,20-TriHETE [cytosol] + 5,12-dihydroxy-(6E)-LTB5 [cytosol] + 5,15-DiHETE [cytosol] + 5,6-DHET [cytosol] + 5,6-EET [endoplasmic reticulum] + 5,6-epoxy-(8Z)-tetradecenoic acid [cytosol] + 5-oxo-12(R)-hydroxy-eicosa-(8E,10E,14Z)-trienoyl-CoA [cytosol] + 5-oxo-12(R)-hydroxy-eicosa-(8E,10E,14Z)-trienoyl-CoA [endoplasmic reticulum] + 5-oxo-12(S)-hydroxy-eicosa-(8E,10E,14Z)-trienoyl-CoA [cytosol] + 5-oxo-12(S)-hydroxy-eicosa-(8E,10E,14Z)-trienoyl-CoA [endoplasmic reticulum] + 6,7-dihydro-12-epi-LTB4 [cytosol] + 6,7-dihydro-12-epi-LTB4 [mitochondria] + 6,7-dihydro-12-epi-LTB4 [peroxisome] + 6,7-dihydro-LTB4 [cytosol] + 6,7-dihydro-LTB4 [mitochondria] + 6,7-dihydro-LTB4 [endoplasmic reticulum] + 6,7-dihydro-LTB4 [peroxisome] + 6-oxo-prostaglandin E1 [cytosol] + 6-oxo-prostaglandin F1alpha [endoplasmic reticulum] + 6-trans-12-epi-LTB4 [cytosol] + 6-trans-12-epi-LTB4 [mitochondria] + 6-trans-12-epi-LTB4 [peroxisome] + 6-trans-LTB4 [cytosol] + 6-trans-LTB4 [mitochondria] + 6-trans-LTB4 [peroxisome] + 7-HETE [cytosol] + 8(S)-HETE [cytosol] + 8,9-DHET [cytosol] + 8,9-EET [endoplasmic reticulum] + 8,9-epoxy-(5Z)-tetradecenoic acid [cytosol] + 8-HETE [cytosol] + 9-HETE [cytosol] + 15-keto-prostaglandin F2alpha [cytosol] + hepoxilin A3-c [cytosol] + hepoxilin A3-c [peroxisome] + leukotriene D5 [cytosol] + lipoxin A4 [nucleus] + lipoxin A4 [endoplasmic reticulum] + lipoxin A4 [peroxisome] + lipoxin B4 [endoplasmic reticulum] + lipoxin B4 [peroxisome] + malonic-dialdehyde [cytosol] + N-acetyl-LTE4 [cytosol] + N-acetyl-LTE4 [nucleus] + omega-carboxy-trinor-LTB4 [mitochondria] + omega-carboxy-trinor-LTB4 [peroxisome] + prostaglandin E2 [endoplasmic reticulum] + prostaglandin E3 [nucleus] + prostaglandin H1 [endoplasmic reticulum] + prostaglandin J2 [endoplasmic reticulum] + prostaglandin-PGB2-glyceryl ester [cytosol] + prostaglandin-PGE2-1-glyceryl ester [cytosol] + prostaglandin-PGE2-3-glyceryl ester [cytosol] + S-(11-hydroxy-9-deoxy-delta12-PGD2)-glutathione [cytosol] + S-(11-OH-9-deoxy-delta9,12-PGD2)-glutathione [cytosol] + S-(PGA1)-glutathione [cytosol] + S-(PGA2)-glutathione [cytosol] + S-(PGJ2)-glutathione [cytosol] + trioxilin A3 [cytosol] + trioxilin A3 [endoplasmic reticulum] + trioxilin A3 [peroxisome] + trioxilin B3 [cytosol] => arachidonate derivatives [extracellular] | several | - | - | -
16alpha-hydroxyestrone to steroids conversion | 16alpha-hydroxyestrone [cytosol] + 16alpha-hydroxyestrone [endoplasmic reticulum] + 19-hydroxytestosterone [endoplasmic reticulum] + 21-hydroxyallopregnanolone [cytosol] + 27alpha-hydroxy-7-dehydrocholesterol [cytosol] + 2-hydroxy-17beta-estradiol-1-S-glutathione [cytosol] + 2-hydroxy-17beta-estradiol-1-S-glutathione [mitochondria] + 2-hydroxy-17beta-estradiol-1-S-glutathione [endoplasmic reticulum] + 2-hydroxy-17beta-estradiol-1-S-glutathione [peroxisome] + 2-hydroxy-17beta-estradiol-4-S-glutathione [cytosol] + 2-hydroxy-17beta-estradiol-4-S-glutathione [mitochondria] + 2-hydroxy-17beta-estradiol-4-S-glutathione [endoplasmic reticulum] + 2-hydroxy-17beta-estradiol-4-S-glutathione [peroxisome] + 2-hydroxy-3-methoxy-17beta-estradiol [cytosol] + 2-hydroxy-3-methoxyestrone [cytosol] + 2-hydroxyestradiol-17beta [lysosome] + 2-hydroxyestradiol-17beta [endoplasmic reticulum] + 2-hydroxyestrone-1-S-glutathione [cytosol] + 2-hydroxyestrone-1-S-glutathione [mitochondria] + 2-hydroxyestrone-1-S-glutathione [endoplasmic reticulum] + 2-hydroxyestrone-1-S-glutathione [peroxisome] + 2-hydroxyestrone-4-S-glutathione [cytosol] + 2-hydroxyestrone-4-S-glutathione [mitochondria] + 2-hydroxyestrone-4-S-glutathione [endoplasmic reticulum] + 2-hydroxyestrone-4-S-glutathione [peroxisome] + 2-methoxyestradiol-17beta [cytosol] + 2-methoxyestrone [cytosol] + 2-methoxyestrone [endoplasmic reticulum] + 3alpha,7alpha,12alpha,25-tetrahydroxy-5beta-cholestane-24-one [endoplasmic reticulum] + 3-monoiodo-L-thyronine [endoplasmic reticulum] + 3-O-methyldopa [cytosol] + 4-(2-amino-3-hydroxyphenyl)-4-oxobutanoic acid-O-glucoside [cytosol] + 4-(methylnitrosamino)-1-(1-oxido-3-pyridinyl)-1-butanone [cytosol] + 4,6,7-trihydroxy-1,2,3,4-tetrahydroisoquinoline [cytosol] + 4,6-dihydroxyquinoline [cytosol] + 4,8-dihydroxyquinoline [cytosol] + 4-hydroxy-17beta-estradiol-2-S-glutathione [cytosol] + 4-hydroxy-17beta-estradiol-2-S-glutathione [mitochondria] + 4-hydroxy-17beta-estradiol-2-S-glutathione [endoplasmic reticulum] + 4-hydroxy-17beta-estradiol-2-S-glutathione [peroxisome] + 4-hydroxy-2-nonenal [cytosol] + 4-hydroxyestrone-2-S-glutathione [cytosol] + 4-hydroxyestrone-2-S-glutathione [mitochondria] + 4-hydroxyestrone-2-S-glutathione [endoplasmic reticulum] + 4-hydroxyestrone-2-S-glutathione [peroxisome] + 4-methoxy-17beta-estradiol [cytosol] + 4-methoxyestrone [cytosol] + allopregnanolone [cytosol] + estrone-2,3-semiquinone [endoplasmic reticulum] + estrone-3,4-semiquinone [endoplasmic reticulum] + methaneselenol [cytosol] => steroids [extracellular] | several | - | - | -
Generic Human Biomass Reaction | 0.505626 alanine [cytosol] + 0.35926 arginine [cytosol] + 0.279425 asparagine [cytosol] + 0.352607 aspartate [cytosol] + 20.7045 ATP [cytosol] + 0.020401 cholesterol [cytosol] + 0.011658 CL pool [cytosol] + 0.039036 CTP [cytosol] + 0.046571 cysteine [cytosol] + 0.013183 dATP [nucleus] + 0.009442 dCTP [nucleus] + 0.009898 dGTP [nucleus] + 0.013091 dTTP [nucleus] + 0.275194 glucose-6-phosphate [cytosol] + 0.385872 glutamate [cytosol] + 0.325996 glutamine [cytosol] + 0.538891 glycine [cytosol] + 0.036117 GTP [cytosol] + 20.6508 H2O [cytosol] + 0.126406 histidine [cytosol] + 0.286078 isoleucine [cytosol] + 0.545544 leucine [cytosol] + 0.592114 lysine [cytosol] + 0.153018 methionine [cytosol] + 0.154463 PC-LD pool [cytosol] + 0.055374 PE-LD pool [cytosol] + 0.002914 PG-CL pool [cytosol] + 0.259466 phenylalanine [cytosol] + 0.023315 PI pool [cytosol] + 0.412484 proline [cytosol] + 0.005829 PS-LD pool [cytosol] + 0.392525 serine [cytosol] + 0.017486 SM pool [cytosol] + 0.31269 threonine [cytosol] + 0.013306 tryptophan [cytosol] + 0.159671 tyrosine [cytosol] + 0.053446 UTP [cytosol] + 0.352607 valine [cytosol] => 20.6508 ADP [cytosol] + 20.6508 H+ [cytosol] + 20.6508 Pi [cytosol] + biomass [cytosol] | several | - | - | - Closed in the default model.
Biomass maintenance reaction without replication precursors | 0.50563 alanine + 0.35926 arginine + 0.27942 asparagine + 0.35261 aspartate + 20.7045 ATP + 0.020401 cholesterol + 0.011658 CL pool + 0.039036 CTP + 0.046571 cysteine + 0.27519 glucose-6-phosphate + 0.38587 glutamate + 0.326 glutamine + 0.53889 glycine + 0.036117 GTP + 20.6508 H2O + 0.12641 histidine + 0.28608 isoleucine + 0.54554 leucine + 0.59211 lysine + 0.15302 methionine + 0.15446 PC-LD pool + 0.055374 PE-LD pool + 0.002914 PG-CL pool + 0.25947 phenylalanine + 0.023315 PI pool + 0.41248 proline + 0.005829 PS-LD pool + 0.39253 serine + 0.017486 SM pool + 0.31269 threonine + 0.013306 tryptophan + 0.15967 tyrosine + 0.053446 UTP + 0.35261 valine => 20.6508 ADP + 20.6508 H+ + 20.6508 Pi + biomass | cytosol | - | - | - Closed in the default model.
cholesterol phosphorylation | 20.7045 ATP + 0.020401 cholesterol + 0.011658 CL pool + 0.27519 glucose-6-phosphate + 20.6508 H2O + 0.15446 PC-LD pool + 0.055374 PE-LD pool + 0.002914 PG-CL pool + 0.023315 PI pool + 0.005829 PS-LD pool + 0.017486 SM pool => 20.6508 ADP + 20.6508 H+ + 20.6508 Pi + biomass | cytosol | - | - | - Closed in the default model.
Protein pool for biomass reaction | 0.0721 glycyl-tRNA(gly) + 0.0801 L-alanyl-tRNA(ala) + 0.0512 L-arginyl-tRNA(arg) + 0.0375 L-asparaginyl-tRNA(asn) + 0.0556 L-aspartyl-tRNA(asp) + 0.0183 L-cysteinyl-tRNA(cys) + 0.0428 L-glutaminyl-tRNA(gln) + 0.0783 L-glutamyl-tRNA(glu) + 0.0228 L-histidyl-tRNA(his) + 0.0442 L-isoleucyl-tRNA(ile) + 0.0911 L-leucyl-tRNA(leu) + 0.0719 L-lysyl-tRNA(lys) + 0.0222 L-methionyl-tRNA(met) + 0.0368 L-phenylalanyl-tRNA(phe) + 0.051 L-prolyl-tRNA(pro) + 0.0661 L-seryl-tRNA(ser) + 0.0535 L-threonyl-tRNA(thr) + 0.0098 L-tryptophanyl-tRNA(trp) + 0.0281 L-tyrosyl-tRNA(tyr) + 0.0667 L-valyl-tRNA(val) => 0.0801 tRNA(ala) + 0.0512 tRNA(arg) + 0.0375 tRNA(asn) + 0.0556 tRNA(asp) + 0.0183 tRNA(cys) + 0.0428 tRNA(gln) + 0.0783 tRNA(glu) + 0.0721 tRNA(gly) + 0.0228 tRNA(his) + 0.0442 tRNA(ile) + 0.0911 tRNA(leu) + 0.0719 tRNA(lys) + 0.0222 tRNA(met) + 0.0368 tRNA(phe) + 0.051 tRNA(pro) + 0.0661 tRNA(ser) + 0.0535 tRNA(thr) + 0.0098 tRNA(trp) + 0.0281 tRNA(tyr) + 0.0667 tRNA(val) + protein pool biomass | cytosol | - | - | -
Generic human cell biomass reaction | 45 ATP [cytosol] + 0.0267 DNA [nucleus] + 45 H2O [cytosol] + 0.1124 RNA [cytosol] + 0.4062 glycogen [cytosol] + 5.3375 protein pool biomass [cytosol] + 0.2212 lipid pool biomass [cytosol] + 0.4835 metabolite pool biomass [cytosol] => 45 ADP [cytosol] + 45 H+ [cytosol] + 45 Pi [cytosol] + biomass [cytosol] | several | - | - | -
Lipid pool for biomass reaction | 0.1155 cholesterol + 0.0115 cholesterol-ester pool + 0.0205 CL pool + 0.5029 PC-LD pool + 0.1905 PE-LD pool + 0.0096 PG-CL pool + 0.0692 PI pool + 0.019 PS-LD pool + 0.0613 SM pool => lipid pool biomass | cytosol | - | - | -
Small metabolite pool for biomass reaction | 0.0043 (S)-dihydroorotate + 0.0014 2,3-bisphospho-D-glycerate + 0.0022 3-phospho-D-glycerate + 0.0025 3-phosphoserine + 0.0002 acetyl-CoA + 0.0033 ADP + 0.0046 AKG + 0.0404 alanine + 0.0002 AMP + 0.0015 arginine + 0.0012 asparagine + 0.0865 aspartate + 0.0271 ATP + 0.0034 citrate + 0.0234 CoA + 0.0052 CTP + 0.0005 cysteine + 0.0001 dAMP + 0.0002 dCMP + 0.0094 DHAP + 0.0088 fructose-1,6-bisphosphate + 0.0006 fructose-6-phosphate + 0.0028 fumarate + 0.0008 D-glyceraldehyde 3-phosphate + 0.0002 GDP + 0.0039 glucose-6-phosphate + 0.3694 glutamate + 0.0998 glutamine + 0.0215 glycine + 0.0001 GMP + 0.0179 GSH + 0.0001 GSSG + 0.0039 GTP + 0.0024 histidine + 0.0002 isocitrate + 0.0102 isoleucine + 0.0102 leucine + 0.0029 lysine + 0.0081 malate + 0.0037 methionine + 0.0029 NAD+ + 0.0004 NADH + 0.0002 NADP+ + 0.0004 NADPH + 0.0049 phenylalanine + 0.0102 phenylpyruvate + 0.0071 proline + 0.034 pyruvate + 0.0002 ribose-5-phosphate + 0.0282 serine + 0.0388 threonine + 0.001 tryptophan + 0.0054 tyrosine + 0.0008 UDP + 0.0088 UDP-glucose + 0.0006 UDP-glucuronate + 0.052 UDP-N-acetylglucosamine + 0.0102 UTP + 0.0088 valine => metabolite pool biomass | cytosol | - | - | -
Cofactors and vitamins pool for biomass reaction | 0.0345 11-cis-retinol [cytosol] + 0.0172 18-hydroxy-all-trans-retinoate [cytosol] + 0.0172 18-hydroxy-all-trans-retinoate [endoplasmic reticulum] + 0.0345 24-oxo-1alpha,23,25-trihydroxyvitamin D3 [mitochondria] + 0.0345 25-hydroxyvitamin D3-26,23-lactone [mitochondria] + 0.0345 3-carboxy-alpha-chromanol [cytosol] + 0.0172 4-hydroxyvitamin A1 [cytosol] + 0.0172 4-hydroxyvitamin A1 [endoplasmic reticulum] + 0.0172 4-OH-13-cis-retinal [cytosol] + 0.0172 4-OH-13-cis-retinal [endoplasmic reticulum] + 0.0172 4-OH-retinal [cytosol] + 0.0172 4-OH-retinal [endoplasmic reticulum] + 0.0345 4-oxo-13-cis-retinoate [endoplasmic reticulum] + 0.0172 4-oxo-9-cis-retinal [cytosol] + 0.0172 4-oxo-9-cis-retinal [endoplasmic reticulum] + 0.0172 4-oxo-9-cis-retinoyl-beta-glucuronide [cytosol] + 0.0172 4-oxo-9-cis-retinoyl-beta-glucuronide [endoplasmic reticulum] + 0.0172 4-oxo-all-trans-retinoate [cytosol] + 0.0172 4-oxo-all-trans-retinoate [endoplasmic reticulum] + 0.0345 4-oxoretinol [cytosol] + 0.0345 5,8-epoxy-13-cis-retinoate [cytosol] + 0.0345 9-cis-retinol [cytosol] + 0.0345 biotin [cytosol] + 0.0345 cobamide-coenzyme [mitochondria] + 0.0345 FADH2 [cytosol] + 0.0345 gamma-CEHC-glucuronide [cytosol] + 0.0345 heme [mitochondria] + 0.0345 L-carnitine [cytosol] + 0.0345 lipoic acid [cytosol] + 0.0345 N-retinylidene-N-retinylethanolamine [cytosol] + 0.0345 pyridoxal-phosphate [cytosol] + 0.0345 riboflavin [cytosol] + 0.0345 tetrahydrobiopterin [cytosol] + 0.0345 THF [cytosol] + 0.0345 thiamin-PP [cytosol] + 0.0345 ubiquinol [mitochondria] => cofactor pool biomass [cytosol] | several | - | - | -